One subsystem of output_orthofinder_from_IAI1 (PaulineGHG/aucomana), a genome-scale metabolic model of an organism or community that the file does not name: 13 reactions and 18 genes.

1. phosphoribosylglycinamide formyltransferase 2
   ATP + acetate ⇌ ADP + acetyl phosphate  (cytosol)
   Genes: (CP000802_1_3302) or (CP000802_1_1935) or (CP000802_1_2435)

2. phosphate acetyltransferase
   phosphate + acetyl-CoA ⇌ acetyl phosphate + CoA  (cytosol)
   Genes: (CP000802_1_2436) or (CP000802_1_2581) or (CP000802_1_2576)

3. guanine deaminase
   H+ + H2O + guanine → ammonium + xanthine  (cytosol)
   Genes: CP000802_1_3038

4. xanthine dehydrogenase
   xanthine + H2O + NAD+ ⇌ urate + NADH + H+  (cytosol)
   Genes: (CP000802_1_3021) or (CP000802_1_3022)

5. L-serine deaminase I
   L-serine → H2O + 2-aminoprop-2-enoate  (cytosol)
   Genes: (CP000802_1_3299) or (CP000802_1_1896) or (CP000802_1_2933)

6. xanthine dehydrogenase
   hypoxanthine + H2O + NAD+ ⇌ 6,8-dihydroxypurine + NADH + H+  (cytosol)
   Genes: (CP000802_1_3021) or (CP000802_1_3022)

7. xanthine dehydrogenase
   6,8-dihydroxypurine + H2O + NAD+ → urate + NADH + H+  (cytosol)
   Genes: (CP000802_1_3021) or (CP000802_1_3022)

8. xanthine dehydrogenase
   purine + H2O + NAD+ → 8-hydroxypurine + NADH + H+  (cytosol)
   Genes: (CP000802_1_3021) or (CP000802_1_3022)

9. formate dehydrogenase-N, alpha subunit, nitrate-inducible
   formate + NAD+ ⇌ CO2 + NADH  (cytosol)
   Genes: (CP000802_1_4122) or (CP000802_1_1551) or (CP000802_1_4323)

10. formyltetrahydrofolate hydrolase
   an N10-formyltetrahydrofolate + H2O → a tetrahydrofolate + formate + H+  (cytosol)
   Genes: CP000802_1_1334

11. serine hydroxymethyltransferase
   L-serine + a tetrahydrofolate ⇌ a 5,10-methylenetetrahydrofolate + glycine + H2O  (cytosol)
   Genes: CP000802_1_2694

12. bifunctional 5,10-methylene-tetrahydrofolate dehydrogenase and 5,10-methylene-tetrahydrofolate cyclohydrolase
   a 5,10-methylenetetrahydrofolate + NADP+ ⇌ a 5,10-methenyltetrahydrofolate + NADPH  (cytosol)
   Genes: CP000802_1_0603

13. bifunctional 5,10-methylene-tetrahydrofolate dehydrogenase and 5,10-methylene-tetrahydrofolate cyclohydrolase
   a 5,10-methenyltetrahydrofolate + H2O ⇌ an N10-formyltetrahydrofolate + H+  (cytosol)
   Genes: CP000802_1_0603

Subsystem: purine nucleobases degradation II (anaerobic)